Sulfur cycle - Microbulbifer bruguierae
KEGG pathway mbrg01320
Organism: Microbulbifer bruguierae (Prokaryotes > Bacteria > other Gammaproteobacteria > Microbulbifer)
Genes are placed on KEGG's reference pathway by orthology. The organism may not use every step.
Class: Pathway map

Assimilatory sulfate reduction, sulfate => H2S (module M00176, partly present)
(1) Sulfate => Adenylyl sulfate. ATP + Sulfate <=> Diphosphate + Adenylyl sulfate (R00529, EC 2.7.7.4). Catalysed by sulfate adenylyltransferase: sat (PVT68_06625).
(2) Adenylyl sulfate => 3'-Phosphoadenylyl sulfate. ATP + Adenylyl sulfate <=> ADP + 3'-Phosphoadenylyl sulfate (R00509, EC 2.7.1.25). Catalysed by adenylylsulfate kinase: cysC (PVT68_03160).
(3) 3'-Phosphoadenylyl sulfate => Sulfite. Thioredoxin + 3'-Phosphoadenylyl sulfate <=> Thioredoxin disulfide + Sulfite + Adenosine 3',5'-bisphosphate (R02021, EC 1.8.4.8). Catalysed by phosphoadenosine phosphosulfate reductase: PVT68_06530.
(4) Sulfite => Hydrogen sulfide. Hydrogen sulfide + 3 NADP+ + 3 H2O <=> Sulfite + 3 NADPH + 3 H+ (R00858, EC 1.8.1.2). Catalysed by sulfite reductase (NADPH) hemoprotein beta-component: PVT68_01275.

Further reactions
- Hydrogen sulfide => L-Cysteine. O-Acetyl-L-serine + Hydrogen sulfide <=> L-Cysteine + Acetate (R00897, EC 2.5.1.47). Catalysed by cysteine synthase: cysK (PVT68_12460).

Modules complete in this genome
- Cysteine biosynthesis, serine => cysteine (M00021)
